# Cardiolipin Biosynthesis CL(i-12:0/i-18:0/i-12:0/i-15:0) (SMP0053118, PW054026)

Organism: Homo sapiens
Category: Disease

## Description
Cardiolipin (CL) is an important component of the inner mitochondrial membrane where it constitutes about 20% of the total lipid composition. It is essential for the optimal function of numerous enzymes that are involved in mitochondrial energy metabolism. (Wikipedia) Cardiolipin biosynthesis occurs mainly in the mitochondria, but there also exists an alternative synthesis route for CDP-diacylglycerol that takes place in the endoplasmic reticulum. This second route may supplement this pathway. All membrane-localized enzymes are coloured dark green in the image. First, dihydroxyacetone phosphate (or glycerone phosphate) from glycolysis is used by the cytosolic enzyme glycerol-3-phosphate dehydrogenase [NAD(+)] to synthesize sn-glycerol 3-phosphate. Second, the mitochondrial outer membrane enzyme glycerol-3-phosphate acyltransferase esterifies an acyl-group to the sn-1 position of sn-glycerol 3-phosphate to form 1-acyl-sn-glycerol 3-phosphate (lysophosphatidic acid or LPA). Third, the enzyme 1-acyl-sn-glycerol-3-phosphate acyltransferase converts LPA into phosphatidic acid (PA or 1,2-diacyl-sn-glycerol 3-phosphate) by esterifying an acyl-group to the sn-2 position of the glycerol backbone. PA is then transferred to the inner mitochondrial membrane to continue cardiolipin synthesis. Fourth, magnesium-dependent phosphatidate cytidylyltransferase catalyzes the conversion of PA into CDP-diacylglycerol. Fifth, CDP-diacylglycerol--glycerol-3-phosphate 3-phosphatidyltransferase synthesizes phosphatidylglycerophosphate (PGP). Sixth, phosphatidylglycerophosphatase and protein-tyrosine phosphatase dephosphorylates PGP to form phosphatidylglycerol (PG). Last, cardiolipin synthase catalyzes the synthesis of cardiolipin by transferring a phosphatidyl group from a second CDP-diacylglycerol to PG. It requires a divalent metal cation cofactor. Newly synthesized cardiolipins undergo remodeling, a process carried out by the enzyme tafazzin. A mutated tafazzin gene disrupts this post-synthetic remodeling and causes Barth syndrome (BTHS), an X-linked human disease (PMID: 16973164). BTHS patients seem to lack acyl specificity and consequently, many potential cardiolipin species can exist (PMID: 16226238).

## Reactions
1. NADH + Dihydroxyacetone phosphate + Hydrogen Ion => NAD + Glycerol 3-phosphate; enzyme: Glycerol-3-phosphate dehydrogenase [NAD(+)], cytoplasmic (GPD1)
2. Isododecanoyl-CoA + Glycerol 3-phosphate => Coenzyme A + LPA(i-12:0/0:0); enzyme: Glycerol-3-phosphate acyltransferase 1, mitochondrial (GPAM)
3. LPA(i-12:0/0:0) + Isooctadecanoyl-CoA => Coenzyme A + PA(i-12:0/i-18:0); enzyme: 1-acyl-sn-glycerol-3-phosphate acyltransferase epsilon (AGPAT5)
4. Cytidine triphosphate + PA(i-12:0/i-18:0) => CDP-DG(i-12:0/i-18:0) + Pyrophosphate; enzyme: Phosphatidate cytidylyltransferase 2 (CDS2); EC 2.7.7.41
5. CDP-DG(i-12:0/i-18:0) + Glycerol 3-phosphate => Cytidine monophosphate + PGP(i-12:0/i-18:0); enzyme: CDP-diacylglycerol--glycerol-3-phosphate 3-phosphatidyltransferase, mitochondrial (PGS1); EC 2.7.8.5
6. Water + PGP(i-12:0/i-18:0) => PG(i-12:0/i-18:0) + Phosphate; enzyme: Phosphatidylglycerophosphatase and protein-tyrosine phosphatase 1 (PTPMT1)
7. PG(i-12:0/i-18:0) + CDP-DG(i-12:0/i-15:0) => Cytidine monophosphate + CL(i-12:0/i-18:0/i-12:0/i-15:0); enzyme: Cardiolipin synthase (CRLS1)

## Linked pathways
Glycolysis via Dihydroxyacetone phosphate

## Proteins
Phosphatidate cytidylyltransferase 2 (CDS2, O95674); Cardiolipin synthase (CRLS1, Q9UJA2); CDP-diacylglycerol--glycerol-3-phosphate 3-phosphatidyltransferase, mitochondrial (PGS1, Q32NB8); Glycerol-3-phosphate acyltransferase 1, mitochondrial (GPAM, Q9HCL2); Glycerol-3-phosphate dehydrogenase [NAD(+)], cytoplasmic (GPD1, P21695); Phosphatidylglycerophosphatase and protein-tyrosine phosphatase 1 (PTPMT1, Q8WUK0); 1-acyl-sn-glycerol-3-phosphate acyltransferase epsilon (AGPAT5, Q9NUQ2)

## Metabolites
CDP-DG(i-12:0/i-15:0); CDP-DG(i-12:0/i-18:0); CL(i-12:0/i-18:0/i-12:0/i-15:0); Coenzyme A; Cytidine monophosphate; Cytidine triphosphate; Dihydroxyacetone phosphate; Glycerol 3-phosphate; Hydrogen Ion; Isododecanoyl-CoA; Isooctadecanoyl-CoA; LPA(i-12:0/0:0); NAD; NADH; PA(i-12:0/i-18:0); PG(i-12:0/i-18:0); PGP(i-12:0/i-18:0); Phosphate; Pyrophosphate; Water

## References
PMID 16678169, PMID 21173190, PMID 22409430, PMID 18238778, PMID 16460752, PMID 24549054, PMID 7772607, PMID 14702039, PMID 17974005